ATLASmodel_new (apachecolab/GEM-Generation-Pipeline): Reactions with no subsystem (part 358 of 453)
Organism: an organism or community that the file does not name
133845 reactions.

104174. R85169
   all-trans-Undecaprenyl phosphate + Sesamose <=> 6F-alpha-D-Galactosylsucrose + beta-D-Glucosyl-1-phosphoundecaprenol

104175. R88729
   Mannitol + Sesamose <=> 6F-alpha-D-Galactosylsucrose + Melibiitol

104176. R90903
   Raffinose + 6F-alpha-D-Galactosylsucrose <=> Sucrose + Lychnose

104177. R90778
   Raffinose + 13-Sophorosyloxydocosanoic acid <=> 13-beta-D-Glucosyloxydocosanoate + Lychnose

104178. R90881
   Raffinose + 13-beta-D-Glucosyloxydocosanoate <=> 13-Hydroxydocosanoic acid + Lychnose

104179. R96787
   Sphinganine + 13-beta-D-Glucosyloxydocosanoate <=> 13-Hydroxydocosanoic acid + D-Glucosyldihydrosphingosine

104180. R97140
   Tropomyosin + 13-beta-D-Glucosyloxydocosanoate <=> O-D-Mannosylprotein + 13-Hydroxydocosanoic acid

104181. R97025
   Tropomyosin + beta-D-Galactosyl-(1->4)-L-rhamnose <=> L-Rhamnose + O-D-Mannosylprotein

104182. R97028
   Tropomyosin + D-Man-alpha-(1->3)-D-Glc-beta-(1->4)-D-Glc-alpha-1-diphospho-ditrans,octacis-undecaprenol <=> O-D-Mannosylprotein + D-Glc-beta-(1->4)-Glc-alpha-1-diphospho-ditrans,octacis-undecaprenol

104183. R90794
   Raffinose + D-Man-alpha-(1->3)-D-Glc-beta-(1->4)-D-Glc-alpha-1-diphospho-ditrans,octacis-undecaprenol <=> Lychnose + D-Glc-beta-(1->4)-Glc-alpha-1-diphospho-ditrans,octacis-undecaprenol

104184. R96694
   Sphinganine + D-Man-alpha-(1->3)-D-Glc-beta-(1->4)-D-Glc-alpha-1-diphospho-ditrans,octacis-undecaprenol <=> D-Glucosyldihydrosphingosine + D-Glc-beta-(1->4)-Glc-alpha-1-diphospho-ditrans,octacis-undecaprenol

104185. R97032
   Tropomyosin + D-Glc-beta-(1->4)-Glc-alpha-1-diphospho-ditrans,octacis-undecaprenol <=> O-D-Mannosylprotein + alpha-D-Galactosyl-diphosphoundecaprenol

104186. R97030
   Tropomyosin + 2-O-[2-O-(alpha-D-Mannopyranosyl)-alpha-D-glucopyranosyl]-3-phospho-D-glycerate <=> O-D-Mannosylprotein + 2-(alpha-D-Mannosyl)-3-phosphoglycerate

104187. R97033
   Tropomyosin + D-Man-beta-(1->4)-GlcA-beta-(1->2)-D-Man-alpha-(1->3)-D-Glc-beta-(1->4)-D-Glc-alpha-1-diphospho-ditrans,octacis-undecaprenol <=> O-D-Mannosylprotein + D-GlcA-beta-(1->2)-D-Man-alpha-(1->3)-D-Glc-beta-(1->4)-D-Glc-alpha-1-diphospho-ditrans,octacis-undecaprenol

104188. R90800
   Raffinose + D-Man-beta-(1->4)-GlcA-beta-(1->2)-D-Man-alpha-(1->3)-D-Glc-beta-(1->4)-D-Glc-alpha-1-diphospho-ditrans,octacis-undecaprenol <=> Lychnose + D-GlcA-beta-(1->2)-D-Man-alpha-(1->3)-D-Glc-beta-(1->4)-D-Glc-alpha-1-diphospho-ditrans,octacis-undecaprenol

104189. R96697
   Sphinganine + D-Man-beta-(1->4)-GlcA-beta-(1->2)-D-Man-alpha-(1->3)-D-Glc-beta-(1->4)-D-Glc-alpha-1-diphospho-ditrans,octacis-undecaprenol <=> D-Glucosyldihydrosphingosine + D-GlcA-beta-(1->2)-D-Man-alpha-(1->3)-D-Glc-beta-(1->4)-D-Glc-alpha-1-diphospho-ditrans,octacis-undecaprenol

104190. R97404
   Prunasin + D-Man-beta-(1->4)-GlcA-beta-(1->2)-D-Man-alpha-(1->3)-D-Glc-beta-(1->4)-D-Glc-alpha-1-diphospho-ditrans,octacis-undecaprenol <=> Amygdalin + D-GlcA-beta-(1->2)-D-Man-alpha-(1->3)-D-Glc-beta-(1->4)-D-Glc-alpha-1-diphospho-ditrans,octacis-undecaprenol

104191. R106988
   Sorbose + D-Man-beta-(1->4)-GlcA-beta-(1->2)-D-Man-alpha-(1->3)-D-Glc-beta-(1->4)-D-Glc-alpha-1-diphospho-ditrans,octacis-undecaprenol <=> Melibiulose + D-GlcA-beta-(1->2)-D-Man-alpha-(1->3)-D-Glc-beta-(1->4)-D-Glc-alpha-1-diphospho-ditrans,octacis-undecaprenol

104192. R106971
   Sorbose + Protojujuboside A <=> Protojujuboside B + Melibiulose

104193. R107378
   Nigerose + Protojujuboside B <=> D-Glucose + Protojujuboside A

104194. R107434
   Nigerose + Protojujuboside A <=> Galactogen + Protojujuboside B

104195. R107016
   Sorbose + Galactogen <=> Nigerose + Melibiulose

104196. R107021
   Sorbose + Nigerose <=> D-Glucose + Melibiulose

104197. R106972
   Sorbose + Jujuboside A <=> Jujuboside B + Melibiulose

104198. R107379
   Nigerose + Jujuboside B <=> D-Glucose + Jujuboside A

104199. R107435
   Nigerose + Jujuboside A <=> Galactogen + Jujuboside B

104200. R107047
   Sorbose + (1->6)-beta-D-Galactosylgalactogen <=> Galactogen + Melibiulose

104201. R107387
   Nigerose + Galactogen <=> D-Glucose + (1->6)-beta-D-Galactosylgalactogen

104202. R107477
   Nigerose + (1->6)-beta-D-Galactosylgalactogen <=> 2 Galactogen

104203. R107389
   2 Nigerose <=> D-Glucose + Galactogen

104204. R107409
   Nigerose + Flavonol 3-O-beta-D-glucosyl-(1->2)-beta-D-glucoside <=> Galactogen + Flavonol 3-O-D-galactoside

104205. R107411
   Nigerose + k-Strophanthin-beta <=> Galactogen + Cymarin

104206. R107412
   Nigerose + Pelargonidin 3-O-sophoroside <=> Galactogen + Pelargonidin 3-O-glucoside

104207. R107413
   Nigerose + Cyanidin 3-O-sophoroside <=> Galactogen + Chrysanthemin

104208. R107414
   Nigerose + Delphinidin 3-O-sophoroside <=> Galactogen + Delphinidin 3-O-glucoside

104209. R107417
   Nigerose + Kanokoside D <=> Galactogen + Patrinoside

104210. R107418
   Nigerose + Timosaponin A-III <=> Galactogen + Asparagoside A

104211. R107419
   Nigerose + Akeboside Std <=> Galactogen + Hederagenin 3-O-arabinoside

104212. R107423
   Nigerose + Genipin 1-beta-gentiobioside <=> Galactogen + Geniposide

104213. R107425
   Nigerose + trans-Crocetin (beta-D-glucosyl) (beta-D-gentibiosyl) ester <=> Galactogen + Bis(beta-D-glucosyl) crocetin

104214. R107437
   Nigerose + 13-Sophorosyloxydocosanoic acid <=> Galactogen + 13-beta-D-Glucosyloxydocosanoate

104215. R107438
   Nigerose + Kojibiose <=> Galactose + Galactogen

104216. R104615
   4-Amino-5-hydroxymethyl-2-methylpyrimidine + Aldohexose 6-phosphate <=> Galactose + 4-Amino-2-methyl-5-phosphomethylpyrimidine

104217. R104734
   Dihydrostreptomycin 3'alpha,6-bisphosphate + Galactose <=> Aldohexose 6-phosphate + Dihydrostreptomycin 3'alpha-phosphate

104218. R105038
   1D-myo-Inositol 1,3,4,5,6-pentakisphosphate + Galactose <=> 1D-myo-Inositol 1,3,4,5-tetrakisphosphate + Aldohexose 6-phosphate

104219. R104286
   1D-myo-Inositol 1,3,4,5-tetrakisphosphate + Isopentenyl adenosine <=> 1D-myo-Inositol 1,3,4-trisphosphate + N6-(delta2-Isopentenyl)-adenosine 5'-monophosphate

104220. R103597
   1D-myo-Inositol 1,3,4-trisphosphate + 3'-Deoxydihydrostreptomycin 6-phosphate <=> D-myo-Inositol 1,3-bisphosphate + 3'-Deoxydihydrostreptomycin 3'alpha,6-bisphosphate

104221. R103603
   1D-myo-Inositol 1,3,4-trisphosphate + Destomysin <=> 7''-O-Phosphohygromycin + D-myo-Inositol 1,3-bisphosphate

104222. R102781
   Dihydrostreptomycin 6-phosphate + Destomysin <=> Dihydrostreptomycin + 7''-O-Phosphohygromycin

104223. R103152
   Guanosine 3',5'-bis(diphosphate) + 7''-O-Phosphohygromycin <=> Destomysin + Guanosine 3'-diphosphate 5'-triphosphate

104224. R103083
   Guanosine 3',5'-bis(diphosphate) + 4-O-Phosphohygromycin B <=> Destomysin + Guanosine 3'-diphosphate 5'-triphosphate

104225. R103288
   alpha-D-Glucose 1,6-bisphosphate + Destomysin <=> D-Glucose 6-phosphate + 7''-O-Phosphohygromycin

104226. R103604
   1D-myo-Inositol 1,3,4-trisphosphate + Destomysin <=> 7''-O-Phosphohygromycin + D-myo-Inositol 3,4-bisphosphate

104227. R103953
   2-Acetyl-1-alkyl-sn-glycero-3-phosphate + Destomysin <=> 7''-O-Phosphohygromycin + 1-Alkyl-2-acetyl-sn-glycerol

104228. R104061
   3'-Deoxydihydrostreptomycin 6-phosphate + Destomysin <=> 7''-O-Phosphohygromycin + 3'-Deoxydihydrostreptomycin

104229. R104211
   3'-Deoxydihydrostreptomycin 6-phosphate + 7''-O-Phosphohygromycin <=> Destomysin + 3'-Deoxydihydrostreptomycin 3'alpha,6-bisphosphate

104230. R104159
   3'-Deoxydihydrostreptomycin 6-phosphate + 4-O-Phosphohygromycin B <=> Destomysin + 3'-Deoxydihydrostreptomycin 3'alpha,6-bisphosphate

104231. R104319
   1D-myo-Inositol 1,3,4,5-tetrakisphosphate + Destomysin <=> 1D-myo-Inositol 1,3,4-trisphosphate + 7''-O-Phosphohygromycin

104232. R103598
   1D-myo-Inositol 1,3,4-trisphosphate + 3'-Deoxydihydrostreptomycin 6-phosphate <=> D-myo-Inositol 3,4-bisphosphate + 3'-Deoxydihydrostreptomycin 3'alpha,6-bisphosphate

104233. R103607
   1D-myo-Inositol 1,3,4-trisphosphate + Geraniol <=> Polyprenyl phosphate + D-myo-Inositol 3,4-bisphosphate

104234. R103610
   1D-myo-Inositol 1,3,4-trisphosphate + Viomycin <=> O-Phosphoviomycin + D-myo-Inositol 3,4-bisphosphate

104235. R101458
   2,3-Bisphospho-D-glycerate + Viomycin <=> 2-Phospho-D-glycerate + O-Phosphoviomycin

104236. R101915
   Nicotinate D-ribonucleotide + Viomycin <=> O-Phosphoviomycin + Nicotinate D-ribonucleoside

104237. R102172
   N-Acylneuraminate 9-phosphate + Viomycin <=> N-Acylneuraminate + O-Phosphoviomycin

104238. R102541
   6-Phospho-2-dehydro-D-gluconate + Viomycin <=> O-Phosphoviomycin + 2-Dehydro-D-galactonate

104239. R102783
   Dihydrostreptomycin 6-phosphate + Viomycin <=> Dihydrostreptomycin + O-Phosphoviomycin

104240. R103291
   alpha-D-Glucose 1,6-bisphosphate + Viomycin <=> D-Glucose 6-phosphate + O-Phosphoviomycin

104241. R103460
   D-Glucono-1,5-lactone 6-phosphate + Viomycin <=> D-Glucono-1,5-lactone + O-Phosphoviomycin

104242. R99564
   Cellobiono-1,5-lactone + Verbascoside <=> D-Glucono-1,5-lactone + Echinacoside

104243. R99565
   Cellobiono-1,5-lactone + Patrinoside <=> D-Glucono-1,5-lactone + Kanokoside D

104244. R95945
   alpha,alpha'-Trehalose 6-phosphate + Patrinoside <=> D-Glucose 6-phosphate + Kanokoside D

104245. R95991
   beta-D-Galactosyl-(1->4)-beta-N-acetyl-D-glucosaminyl-R + Patrinoside <=> N-Acetyl-beta-D-glucosaminide + Kanokoside D

104246. R97370
   Prunasin + Kanokoside D <=> Amygdalin + Patrinoside

104247. R88733
   Mannitol + Amygdalin <=> Prunasin + Melibiitol

104248. R88685
   Mannitol + 1,2-D-Glucosyl-5-D-(galactosyloxy)-L-lysine-procollagen <=> 5-(D-Galactosyloxy)-L-lysine-procollagen + Melibiitol

104249. R90942
   Raffinose + 1,2-D-Glucosyl-5-D-(galactosyloxy)-L-lysine-procollagen <=> 5-(D-Galactosyloxy)-L-lysine-procollagen + Lychnose

104250. R96873
   Sphinganine + 1,2-D-Glucosyl-5-D-(galactosyloxy)-L-lysine-procollagen <=> D-Glucosyldihydrosphingosine + 5-(D-Galactosyloxy)-L-lysine-procollagen

104251. R96682
   Sphinganine + 13-Sophorosyloxydocosanoic acid <=> D-Glucosyldihydrosphingosine + 13-beta-D-Glucosyloxydocosanoate

104252. R96692
   Sphinganine + beta-D-Galactosyl-(1->4)-L-rhamnose <=> L-Rhamnose + D-Glucosyldihydrosphingosine

104253. R96695
   Sphinganine + 2-O-[2-O-(alpha-D-Mannopyranosyl)-alpha-D-glucopyranosyl]-3-phospho-D-glycerate <=> D-Glucosyldihydrosphingosine + 2-(alpha-D-Mannosyl)-3-phosphoglycerate

104254. R96700
   Sphinganine + Convalloside <=> D-Glucosyldihydrosphingosine + Convallatoxin

104255. R96705
   Sphinganine + 2'-Deamino-2'-hydroxyparomamine <=> 2-Deoxystreptamine + D-Glucosyldihydrosphingosine

104256. R95158
   2-Deoxy-D-ribose 1-phosphate + 2-Deoxystreptamine phospahte <=> 2-Deoxystreptamine + D-Ribose 1-diphosphate

104257. R95159
   2-Deoxy-D-ribose 1-phosphate + 2-Deoxystreptamine phospahte <=> 2-Deoxystreptamine + 2-Deoxy-D-ribose 1,5-bisphosphate

104258. R95174
   2-Deoxy-D-ribose 1-phosphate + 2-Deoxystreptamine 4-phosphate <=> 2-Deoxystreptamine + D-Ribose 1-diphosphate

104259. R95175
   2-Deoxy-D-ribose 1-phosphate + 2-Deoxystreptamine 4-phosphate <=> 2-Deoxystreptamine + 2-Deoxy-D-ribose 1,5-bisphosphate

104260. R96232
   dCDP + 2-Deoxystreptamine phospahte <=> dCTP + 2-Deoxystreptamine

104261. R96241
   dCDP + 2-Deoxystreptamine 4-phosphate <=> dCTP + 2-Deoxystreptamine

104262. R96830
   Sphinganine + 2-Deoxystreptamine phospahte <=> Sphinganine 1-phosphate + 2-Deoxystreptamine

104263. R96840
   Sphinganine + 2-Deoxystreptamine 4-phosphate <=> Sphinganine 1-phosphate + 2-Deoxystreptamine

104264. R97006
   Tropomyosin + 2'-N-Acetylparomamine <=> 2-Deoxystreptamine + [Protein]-3-O-(N-acetyl-D-glucosaminyl)-L-serine

104265. R96970
   Tropomyosin + 4-(N-Acetyl-beta-D-glucosaminyl)-beta-D-mannosyl-R <=> beta-D-Galactoside + [Protein]-3-O-(N-acetyl-D-glucosaminyl)-L-serine

104266. R96972
   Tropomyosin + alpha-N-Acetyl-D-glucosaminyl-(1->4)-beta-D-glucuronosyl-(1->3)-beta-D-galactosyl-(1->3)-beta-D-galactosyl-(1->4)-beta-D-xylosylproteoglycan <=> 3-beta-D-Glucuronosyl-3-beta-D-galactosyl-4-beta-D-galactosyl-O-beta-D-xylosylprotein + [Protein]-3-O-(N-acetyl-D-glucosaminyl)-L-serine

104267. R97054
   Tropomyosin + 3-O-[N-Acetyl-beta-D-glucosaminyl-(1->4)-alpha-D-mannosyl]-L-threonyl-[protein] <=> [Protein]-3-O-(N-acetyl-D-glucosaminyl)-L-serine + 3-O-(alpha-D-Mannosyl)-L-threonyl-[protein]

104268. R97062
   Tropomyosin + 3-O-[N-Acetyl-beta-D-galactosaminyl-(1->3)-N-acetyl-beta-D-glucosaminyl-(1->4)-alpha-D-mannosyl]-L-threonyl-[protein] <=> [Protein]-3-O-(N-acetyl-D-glucosaminyl)-L-serine + 3-O-[N-Acetyl-beta-D-glucosaminyl-(1->4)-alpha-D-mannosyl]-L-threonyl-[protein]

104269. R97100
   Tropomyosin + N-Acetyl-beta-D-glucosaminyl-(1->3)-N-acetyl-D-galactosaminyl-R <=> N-Acetyl-beta-D-glucosaminide + [Protein]-3-O-(N-acetyl-D-glucosaminyl)-L-serine

104270. R97162
   Tropomyosin + N-Acetyl-beta-D-glucosaminyl-(1->6)-[N-acetyl-beta-D-glucosaminyl-(1->3)]-N-acetyl-alpha-D-galactosaminyl-R <=> N-Acetyl-beta-D-glucosaminyl-(1->3)-N-acetyl-D-galactosaminyl-R + [Protein]-3-O-(N-acetyl-D-glucosaminyl)-L-serine

104271. R96018
   beta-D-Galactosyl-(1->4)-beta-N-acetyl-D-glucosaminyl-R + N-Acetyl-beta-D-glucosaminyl-(1->6)-[N-acetyl-beta-D-glucosaminyl-(1->3)]-N-acetyl-alpha-D-galactosaminyl-R <=> N-Acetyl-beta-D-glucosaminyl-(1->3)-N-acetyl-D-galactosaminyl-R + N-Acetyl-beta-D-glucosaminyl-1,6-beta-D-galactosyl-1,4-N-acetyl-D-glucosaminyl-R

104272. R105356
   N-Acetyl-D-glucosaminylphosphatidylinositol + N-Acetyl-beta-D-glucosaminyl-(1->3)-N-acetyl-D-galactosaminyl-R <=> 1-Phosphatidyl-D-myo-inositol + N-Acetyl-beta-D-glucosaminyl-(1->6)-[N-acetyl-beta-D-glucosaminyl-(1->3)]-N-acetyl-alpha-D-galactosaminyl-R

104273. R104510
   1-Phosphatidyl-1D-myo-inositol 4-phosphate + N-Acetyl-O-demethylpuromycin <=> 1-Phosphatidyl-D-myo-inositol + N-Acetyl-O-demethylpuromycin-5'-phosphate

104274. R104511
   1-Phosphatidyl-1D-myo-inositol 4-phosphate + 4-Hydroxy-L-threonine <=> 1-Phosphatidyl-D-myo-inositol + O-Phospho-4-hydroxy-L-threonine

104275. R104512
   1-Phosphatidyl-1D-myo-inositol 4-phosphate + Arbutin <=> 1-Phosphatidyl-D-myo-inositol + Arbutin 6-phosphate

104276. R104513
   1-Phosphatidyl-1D-myo-inositol 4-phosphate + 2'-Deoxyinosine 5'-phosphate <=> 1-Phosphatidyl-D-myo-inositol + dIDP

104277. R104514
   1-Phosphatidyl-1D-myo-inositol 4-phosphate + Sedoheptulose 1-phosphate <=> Sedoheptulose 1,7-bisphosphate + 1-Phosphatidyl-D-myo-inositol

104278. R104515
   1-Phosphatidyl-1D-myo-inositol 4-phosphate + Betamethasone <=> 1-Phosphatidyl-D-myo-inositol + Dexamethasone sodium phosphate

104279. R104516
   1-Phosphatidyl-1D-myo-inositol 4-phosphate + 2-Deoxy-5-keto-D-gluconic acid <=> 1-Phosphatidyl-D-myo-inositol + 2-Deoxy-5-keto-D-gluconic acid 6-phosphate

104280. R104517
   1-Phosphatidyl-1D-myo-inositol 4-phosphate + D-glycero-beta-D-manno-Heptose 1-phosphate <=> 1-Phosphatidyl-D-myo-inositol + D-glycero-beta-D-manno-Heptose 1,7-bisphosphate

104281. R104518
   1-Phosphatidyl-1D-myo-inositol 4-phosphate + Trichloroethanol <=> 1-Phosphatidyl-D-myo-inositol + Triclofos

104282. R104519
   1-Phosphatidyl-1D-myo-inositol 4-phosphate + 1-Diphosinositol pentakisphosphate <=> 1-Phosphatidyl-D-myo-inositol + 1D-myo-Inositol 1,5-bis(diphosphate) 2,3,4,6-tetrakisphosphate

104283. R104520
   1-Phosphatidyl-1D-myo-inositol 4-phosphate + 2'-Deoxy-5-hydroxymethylcytidine-5'-diphosphate <=> 1-Phosphatidyl-D-myo-inositol + 2'-Deoxy-5-hydroxymethylcytidine-5'-triphosphate

104284. R104521
   1-Phosphatidyl-1D-myo-inositol 4-phosphate + Kanosamine <=> 1-Phosphatidyl-D-myo-inositol + Kanosamine 6-phosphate

104285. R104522
   1-Phosphatidyl-1D-myo-inositol 4-phosphate + L-Arabinose <=> D-Arabinose 5-phosphate + 1-Phosphatidyl-D-myo-inositol

104286. R104523
   1-Phosphatidyl-1D-myo-inositol 4-phosphate + 2(alpha-D-Mannosyl)-D-glycerate <=> 1-Phosphatidyl-D-myo-inositol + 2-(alpha-D-Mannosyl)-3-phosphoglycerate

104287. R104524
   1-Phosphatidyl-1D-myo-inositol 4-phosphate + 2(alpha-D-Mannosyl)-D-glycerate <=> 1-Phosphatidyl-D-myo-inositol + 2-O-(6-Phospho-alpha-mannosyl)-D-glycerate

104288. R104525
   1-Phosphatidyl-1D-myo-inositol 4-phosphate + 2-(beta-D-Glucosyl)-sn-glycerol <=> 1-Phosphatidyl-D-myo-inositol + 2-(alpha-D-Galactosyl)-sn-glycerol 3-phosphate

104289. R104526
   1-Phosphatidyl-1D-myo-inositol 4-phosphate + Anandamide <=> 1-Phosphatidyl-D-myo-inositol + Phospho-anandamide

104290. R104527
   1-Phosphatidyl-1D-myo-inositol 4-phosphate + Valiolone <=> 1-Phosphatidyl-D-myo-inositol + 2-epi-5-epi-Valiolone 7-phosphate

104291. R104528
   1-Phosphatidyl-1D-myo-inositol 4-phosphate + 5-Fluorodeoxyuridine <=> 1-Phosphatidyl-D-myo-inositol + 5-Fluorodeoxyuridine monophosphate

104292. R104529
   1-Phosphatidyl-1D-myo-inositol 4-phosphate + (4S)-4,5-Dihydroxypentan-2,3-dione <=> 1-Phosphatidyl-D-myo-inositol + (4S)-4-Hydroxy-5-phosphonooxypentane-2,3-dione

104293. R104530
   1-Phosphatidyl-1D-myo-inositol 4-phosphate + 1-(1-Alkenyl)-sn-glycerol <=> 1-Phosphatidyl-D-myo-inositol + 1-(1-Alkenyl)-sn-glycero-3-phosphate

104294. R104531
   1-Phosphatidyl-1D-myo-inositol 4-phosphate + Calcium pantothenate <=> Pantothenate + 1-Phosphatidyl-D-myo-inositol + D-4'-Phosphopantothenate

104295. R104532
   1-Phosphatidyl-1D-myo-inositol 4-phosphate + Copper gluconate <=> D-Gluconic acid + 6-Phospho-D-gluconate + 1-Phosphatidyl-D-myo-inositol

104296. R104533
   1-Phosphatidyl-1D-myo-inositol 4-phosphate + Ferric gluconate <=> 2 D-Gluconic acid + 6-Phospho-D-gluconate + 1-Phosphatidyl-D-myo-inositol

104297. R104655
   4-Amino-5-hydroxymethyl-2-methylpyrimidine + 1-Phosphatidyl-1D-myo-inositol 3-phosphate <=> 1-Phosphatidyl-D-myo-inositol + 4-Amino-2-methyl-5-phosphomethylpyrimidine

104298. R105357
   N-Acetyl-D-glucosaminylphosphatidylinositol + beta-D-Galactosyl-(1->4)-N-acetyl-beta-D-glucosaminyl-(1->3)-beta-D-galactosyl-(1->4)-beta-D-glucosyl-(1<->1)-ceramide <=> 1-Phosphatidyl-D-myo-inositol + N-Acetyl-D-glucosaminyl-1,6-beta-D-galactosyl-1,4-N-acetyl-beta-D-glucosaminyl-1,3-beta-D-galactosyl-1,4-beta-D-glucosylceramide

104299. R105358
   N-Acetyl-D-glucosaminylphosphatidylinositol + 1,3-beta-D-Galactosyl-N-acetyl-D-glucosaminyl-R <=> 1-Phosphatidyl-D-myo-inositol + beta-D-Galactosyl-1,3-(N-acetyl-beta-D-glucosaminyl-1,6)-N-acetyl-D-galactosaminyl-R

104300. R105360
   N-Acetyl-D-glucosaminylphosphatidylinositol + Tricalcium phosphate <=> Orthophosphate + 1-Phosphatidyl-D-myo-inositol + N-Acetyl-D-glucosamine 1-phosphate

104301. R105361
   N-Acetyl-D-glucosaminylphosphatidylinositol + alpha-D-Galactosyl-(1->4)-beta-D-galactosyl-(1->4)-beta-D-glucosyl-(1<->1)-ceramide <=> 1-Phosphatidyl-D-myo-inositol + Globotetraosylceramide

104302. R105362
   N-Acetyl-D-glucosaminylphosphatidylinositol + 6-(2-[N-Acetyl-beta-D-glucosaminyl]-alpha-D-mannosyl)-beta-D-mannosyl-R <=> 1-Phosphatidyl-D-myo-inositol + 6-(2,6-Bis[N-acetyl-beta-D-glucosaminyl]-alpha-D-mannosyl)-beta-D-mannosyl-R

104303. R105774
   XDP + 1-Phosphatidyl-1D-myo-inositol 3-phosphate <=> XTP + 1-Phosphatidyl-D-myo-inositol

104304. R105947
   dIDP + 1-Phosphatidyl-1D-myo-inositol 3-phosphate <=> 1-Phosphatidyl-D-myo-inositol + dITP

104305. R106116
   dUDP + 1-Phosphatidyl-1D-myo-inositol 3-phosphate <=> dUTP + 1-Phosphatidyl-D-myo-inositol

104306. R106262
   dXDP + 1-Phosphatidyl-1D-myo-inositol 3-phosphate <=> 1-Phosphatidyl-D-myo-inositol + dXTP

104307. R106474
   3'-AMP + 1-Phosphatidyl-1D-myo-inositol 3-phosphate <=> Adenosine 3',5'-bisphosphate + 1-Phosphatidyl-D-myo-inositol

104308. R106722
   Phytol + 1-Phosphatidyl-1D-myo-inositol 3-phosphate <=> 1-Phosphatidyl-D-myo-inositol + Phytyl phosphate

104309. R106892
   Salicin + 1-Phosphatidyl-1D-myo-inositol 3-phosphate <=> 1-Phosphatidyl-D-myo-inositol + Salicin 6-phosphate

104310. R107100
   Sorbose + 1-Phosphatidyl-1D-myo-inositol 3-phosphate <=> 1-Phosphatidyl-D-myo-inositol + Sorbose 1-phosphate

104311. R107321
   Geraniol + 1-Phosphatidyl-1D-myo-inositol 3-phosphate <=> Polyprenyl phosphate + 1-Phosphatidyl-D-myo-inositol

104312. R107652
   Viomycin + 1-Phosphatidyl-1D-myo-inositol 3-phosphate <=> 1-Phosphatidyl-D-myo-inositol + O-Phosphoviomycin

104313. R107779
   Galactose + 1-Phosphatidyl-1D-myo-inositol 3-phosphate <=> 1-Phosphatidyl-D-myo-inositol + Aldohexose 6-phosphate

104314. R108201
   Threonate + 1-Phosphatidyl-1D-myo-inositol 3-phosphate <=> 1-Phosphatidyl-D-myo-inositol + 4-Phospho-D-erythronate

104315. R108335
   Destomysin + 1-Phosphatidyl-1D-myo-inositol 3-phosphate <=> 1-Phosphatidyl-D-myo-inositol + 7''-O-Phosphohygromycin

104316. R108637
   Nebularine + 1-Phosphatidyl-1D-myo-inositol 3-phosphate <=> 1-Phosphatidyl-D-myo-inositol + Purine mononucleotide

104317. R108774
   Ribostamycin + 1-Phosphatidyl-1D-myo-inositol 3-phosphate <=> 1-Phosphatidyl-D-myo-inositol + 5''-Phosphoribostamycin

104318. R108862
   Xanthosine + 1-Phosphatidyl-1D-myo-inositol 3-phosphate <=> Xanthosine 5'-phosphate + 1-Phosphatidyl-D-myo-inositol

104319. R108937
   Deoxyribose + 1-Phosphatidyl-1D-myo-inositol 3-phosphate <=> 2-Deoxy-D-ribose 5-phosphate + 1-Phosphatidyl-D-myo-inositol

104320. R109104
   1-Acylglycerol + 1-Phosphatidyl-1D-myo-inositol 3-phosphate <=> 1-Acyl-sn-glycerol 3-phosphate + 1-Phosphatidyl-D-myo-inositol

104321. R109238
   D-Hamamelose + 1-Phosphatidyl-1D-myo-inositol 3-phosphate <=> 1-Phosphatidyl-D-myo-inositol + D-Hamamelose 2(1)-phosphate

104322. R109505
   D-Erythrulose + 1-Phosphatidyl-1D-myo-inositol 3-phosphate <=> 1-Phosphatidyl-D-myo-inositol + Erythrulose 1-phosphate

104323. R109506
   D-Erythrulose + 1-Phosphatidyl-1D-myo-inositol 3-phosphate <=> 1-Phosphatidyl-D-myo-inositol + D-Erythrulose 4-phosphate

104324. R109769
   Pseudouridine + 1-Phosphatidyl-1D-myo-inositol 3-phosphate <=> Pseudouridine 5'-phosphate + 1-Phosphatidyl-D-myo-inositol

104325. R101677
   Pseudouridine 5'-phosphate + 2-(beta-D-Glucosyl)-sn-glycerol <=> Pseudouridine + 2-(alpha-D-Galactosyl)-sn-glycerol 3-phosphate

104326. R101678
   Pseudouridine 5'-phosphate + Anandamide <=> Pseudouridine + Phospho-anandamide

104327. R99230
   Thiamin monophosphate + Phospho-anandamide <=> Thiamin diphosphate + Anandamide

104328. R94372
   D-Mannitol 1-phosphate + Thiamin monophosphate <=> Thiamin diphosphate + Mannitol

104329. R88687
   Mannitol + D-Galactosyl-(1->3)-beta-D-galactosyl-(1->4)-beta-D-glucosyl-R <=> D-Galactosyl-(1->4)-beta-D-glucosyl-R + Melibiitol

104330. R90946
   Raffinose + D-Galactosyl-(1->3)-beta-D-galactosyl-(1->4)-beta-D-glucosyl-R <=> D-Galactosyl-(1->4)-beta-D-glucosyl-R + Lychnose

104331. R96834
   Sphinganine + D-Galactosyl-(1->4)-beta-D-glucosyl-R <=> beta-D-Galactoside + D-Glucosyldihydrosphingosine

104332. R96706
   Sphinganine + 3-O-alpha-D-Glucopyranosyl-L-rhamnopyranose <=> L-Rhamnose + D-Glucosyldihydrosphingosine

104333. R96713
   Sphinganine + beta-D-Gal-(1->3)-alpha-D-GalNAc-(1->3)-alpha-D-GalNAc-diphospho-ditrans,octacis-undecaprenol <=> D-Glucosyldihydrosphingosine + alpha-D-GalNAc-(1->3)-alpha-D-GalNAc-diphospho-ditrans,octacis-undecaprenol

104334. R90818
   Raffinose + beta-D-Gal-(1->3)-alpha-D-GalNAc-(1->3)-alpha-D-GalNAc-diphospho-ditrans,octacis-undecaprenol <=> Lychnose + alpha-D-GalNAc-(1->3)-alpha-D-GalNAc-diphospho-ditrans,octacis-undecaprenol

104335. R97060
   Tropomyosin + beta-D-Gal-(1->3)-alpha-D-GalNAc-(1->3)-alpha-D-GalNAc-diphospho-ditrans,octacis-undecaprenol <=> O-D-Mannosylprotein + alpha-D-GalNAc-(1->3)-alpha-D-GalNAc-diphospho-ditrans,octacis-undecaprenol

104336. R97420
   Prunasin + beta-D-Gal-(1->3)-alpha-D-GalNAc-(1->3)-alpha-D-GalNAc-diphospho-ditrans,octacis-undecaprenol <=> Amygdalin + alpha-D-GalNAc-(1->3)-alpha-D-GalNAc-diphospho-ditrans,octacis-undecaprenol

104337. R107004
   Sorbose + beta-D-Gal-(1->3)-alpha-D-GalNAc-(1->3)-alpha-D-GalNAc-diphospho-ditrans,octacis-undecaprenol <=> Melibiulose + alpha-D-GalNAc-(1->3)-alpha-D-GalNAc-diphospho-ditrans,octacis-undecaprenol

104338. R106974
   Sorbose + 13-Sophorosyloxydocosanoic acid <=> 13-beta-D-Glucosyloxydocosanoate + Melibiulose

104339. R106975
   Sorbose + Kojibiose <=> Galactose + Melibiulose

104340. R105039
   1D-myo-Inositol 1,3,4,5,6-pentakisphosphate + Galactose <=> Aldohexose 6-phosphate + 1D-myo-Inositol 1,3,4,6-tetrakisphosphate

104341. R105040
   1D-myo-Inositol 1,3,4,5,6-pentakisphosphate + Galactose <=> Aldohexose 6-phosphate + 1D-myo-Inositol 3,4,5,6-tetrakisphosphate

104342. R105453
   1-Guanidino-1-deoxy-scyllo-inositol 4-phosphate + Galactose <=> Aldohexose 6-phosphate + 1-Guanidino-1-deoxy-scyllo-inositol

104343. R105737
   XDP + Aldohexose 6-phosphate <=> XTP + Galactose

104344. R105910
   dIDP + Aldohexose 6-phosphate <=> dITP + Galactose

104345. R105030
   1D-myo-Inositol 1,3,4,5,6-pentakisphosphate + dIDP <=> dITP + 1D-myo-Inositol 1,3,4,6-tetrakisphosphate

104346. R105031
   1D-myo-Inositol 1,3,4,5,6-pentakisphosphate + dIDP <=> dITP + 1D-myo-Inositol 3,4,5,6-tetrakisphosphate

104347. R105322
   2-Dehydro-3-deoxy-6-phospho-D-galactonate + dIDP <=> 2-Dehydro-3-deoxy-D-gluconate + dITP

104348. R105450
   1-Guanidino-1-deoxy-scyllo-inositol 4-phosphate + dIDP <=> dITP + 1-Guanidino-1-deoxy-scyllo-inositol

104349. R105672
   XDP + 2'-Deoxyinosine 5'-phosphate <=> dITP + Xanthosine

104350. R105845
   dIDP + 2'-Deoxyinosine 5'-phosphate <=> dITP + Deoxyinosine

104351. R105849
   dIDP + 3-Dehydro-L-gulonate 6-phosphate <=> 3-Dehydro-L-gulonate + dITP

104352. R105850
   dIDP + trans-Zeatin riboside monophosphate <=> dITP + trans-Zeatin riboside

104353. R105851
   dIDP + L-Ascorbate 6-phosphate <=> Ascorbate + dITP

104354. R105852
   dIDP + (9S,10S)-10-Hydroxy-9-(phosphonooxy)octadecanoate <=> dITP + (9R,10R)-Dihydroxyoctadecanoic acid

104355. R105853
   dIDP + Sucrose 6-phosphate <=> Sucrose + dITP

104356. R105854
   dIDP + 5-Fluorouridine monophosphate <=> dITP + 5-Fluorouridine

104357. R105855
   dIDP + O-Phosphoseryl-tRNA(Sec) <=> dITP + L-Seryl-tRNA(Ser)

104358. R105856
   dIDP + Dihydrozeatin riboside monophosphate <=> dITP + Dihydrozeatin riboside

104359. R105857
   dIDP + Fructoselysine 6-phosphate <=> dITP + Fructoselysine

104360. R105858
   dIDP + (10S)-Juvenile hormone III diol phosphate <=> dITP + (10S)-Juvenile hormone III diol

104361. R105859
   dIDP + N-Acetylmuramic acid 6-phosphate <=> dITP + N-Acetylmuramate

104362. R105860
   dIDP + 2-O-(6-Phospho-alpha-mannosyl)-D-glycerate <=> dITP + 2(alpha-D-Mannosyl)-D-glycerate

104363. R105861
   dIDP + Bluensidine 6-phosphate <=> dITP + Bluensidine

104364. R105862
   dIDP + 5''-Phosphoribostamycin <=> dITP + Ribostamycin

104365. R105863
   dIDP + 4-O-Phosphohygromycin B <=> dITP + Destomysin

104366. R105864
   dIDP + 4-O-Phospho-alpha-Kdo-(2->6)-lipid IVA <=> dITP + 3-Deoxy-D-manno-octulosonyl-lipid IV(A)

104367. R105865
   dIDP + 2,3-Bis-(O-phytanyl)-sn-glycerol 1-phosphate <=> dITP + 2,3-Di-O-phytanyl-sn-glycerol

104368. R104556
   4-Amino-5-hydroxymethyl-2-methylpyrimidine + 2,3-Bis-(O-phytanyl)-sn-glycerol 1-phosphate <=> 4-Amino-2-methyl-5-phosphomethylpyrimidine + 2,3-Di-O-phytanyl-sn-glycerol

104369. R104704
   Dihydrostreptomycin 3'alpha,6-bisphosphate + 2,3-Di-O-phytanyl-sn-glycerol <=> Dihydrostreptomycin 3'alpha-phosphate + 2,3-Bis-(O-phytanyl)-sn-glycerol 1-phosphate

104370. R104948
   1D-myo-Inositol 1,3,4,5,6-pentakisphosphate + 2,3-Di-O-phytanyl-sn-glycerol <=> 1D-myo-Inositol 1,3,4,5-tetrakisphosphate + 2,3-Bis-(O-phytanyl)-sn-glycerol 1-phosphate

104371. R104295
   1D-myo-Inositol 1,3,4,5-tetrakisphosphate + di-trans,poly-cis-Undecaprenol <=> all-trans-Undecaprenyl phosphate + 1D-myo-Inositol 1,3,4-trisphosphate

104372. R103606
   1D-myo-Inositol 1,3,4-trisphosphate + Geraniol <=> Polyprenyl phosphate + D-myo-Inositol 1,3-bisphosphate

104373. R103609
   1D-myo-Inositol 1,3,4-trisphosphate + Viomycin <=> O-Phosphoviomycin + D-myo-Inositol 1,3-bisphosphate

104374. R103888
   [Acetyl-CoA carboxylase] phosphate + Viomycin <=> Tropomyosin + O-Phosphoviomycin

104375. R103955
   2-Acetyl-1-alkyl-sn-glycero-3-phosphate + Viomycin <=> O-Phosphoviomycin + 1-Alkyl-2-acetyl-sn-glycerol

104376. R104063
   3'-Deoxydihydrostreptomycin 6-phosphate + Viomycin <=> O-Phosphoviomycin + 3'-Deoxydihydrostreptomycin

104377. R104321
   1D-myo-Inositol 1,3,4,5-tetrakisphosphate + Viomycin <=> 1D-myo-Inositol 1,3,4-trisphosphate + O-Phosphoviomycin

104378. R103612
   1D-myo-Inositol 1,3,4-trisphosphate + Deoxyribose <=> 2-Deoxy-D-ribose 5-phosphate + D-myo-Inositol 1,3-bisphosphate

104379. R103615
   1D-myo-Inositol 1,3,4-trisphosphate + Phytol <=> D-myo-Inositol 1,3-bisphosphate + Phytyl phosphate

104380. R101916
   Nicotinate D-ribonucleotide + Phytol <=> Nicotinate D-ribonucleoside + Phytyl phosphate

104381. R102173
   N-Acylneuraminate 9-phosphate + Phytol <=> N-Acylneuraminate + Phytyl phosphate

104382. R102542
   6-Phospho-2-dehydro-D-gluconate + Phytol <=> 2-Dehydro-D-galactonate + Phytyl phosphate

104383. R102785
   Dihydrostreptomycin 6-phosphate + Phytol <=> Dihydrostreptomycin + Phytyl phosphate

104384. R103294
   alpha-D-Glucose 1,6-bisphosphate + Phytol <=> D-Glucose 6-phosphate + Phytyl phosphate

104385. R103461
   D-Glucono-1,5-lactone 6-phosphate + Phytol <=> D-Glucono-1,5-lactone + Phytyl phosphate

104386. R103616
   1D-myo-Inositol 1,3,4-trisphosphate + Phytol <=> D-myo-Inositol 3,4-bisphosphate + Phytyl phosphate

104387. R103880
   [Acetyl-CoA carboxylase] phosphate + Phytyl phosphate <=> Tropomyosin + Phytyl diphosphate

104388. R103940
   2-Acetyl-1-alkyl-sn-glycero-3-phosphate + Phytyl phosphate <=> 1-Alkyl-2-acetyl-sn-glycerol + Phytyl diphosphate

104389. R102820
   Dihydrostreptomycin 6-phosphate + 1-Alkyl-2-acetyl-sn-glycerol <=> Dihydrostreptomycin + 2-Acetyl-1-alkyl-sn-glycero-3-phosphate

104390. R103114
   Guanosine 3',5'-bis(diphosphate) + 2-Acetyl-1-alkyl-sn-glycero-3-phosphate <=> 1-Alkyl-2-acetyl-sn-glycerol + Guanosine 3'-diphosphate 5'-triphosphate

104391. R103338
   alpha-D-Glucose 1,6-bisphosphate + 1-Alkyl-2-acetyl-sn-glycerol <=> D-Glucose 6-phosphate + 2-Acetyl-1-alkyl-sn-glycero-3-phosphate

104392. R103719
   1D-myo-Inositol 1,3,4-trisphosphate + 1-Alkyl-2-acetyl-sn-glycerol <=> 1D-myo-Inositol 1,4-bisphosphate + 2-Acetyl-1-alkyl-sn-glycero-3-phosphate

104393. R103695
   1D-myo-Inositol 1,3,4-trisphosphate + 1-Alkenyl-2-acylglycerol <=> 1D-myo-Inositol 1,4-bisphosphate + 2-Acyl-1-(1-alkenyl)-sn-glycero-3-phosphate

104394. R103698
   1D-myo-Inositol 1,3,4-trisphosphate + 3'-Phosphopolynucleotide <=> 3'-Phosphooligonucleotide + 1D-myo-Inositol 1,4-bisphosphate

104395. R103701
   1D-myo-Inositol 1,3,4-trisphosphate + Adenosine tetraphosphate <=> 1D-myo-Inositol 1,4-bisphosphate + Adenosine 5'-pentaphosphate

104396. R103704
   1D-myo-Inositol 1,3,4-trisphosphate + Deoxy-5-methylcytidylate <=> 1D-myo-Inositol 1,4-bisphosphate + 5-Methyldeoxycytidine diphosphate

104397. R103707
   1D-myo-Inositol 1,3,4-trisphosphate + 5-Methyl-2'-deoxycytidine <=> 1D-myo-Inositol 1,4-bisphosphate + Deoxy-5-methylcytidylate

104398. R103710
   1D-myo-Inositol 1,3,4-trisphosphate + 2-Amino-2-deoxy-D-gluconate <=> 1D-myo-Inositol 1,4-bisphosphate + 6-Phospho-D-glucosaminate

104399. R103713
   1D-myo-Inositol 1,3,4-trisphosphate + Deoxynucleoside diphosphate <=> Deoxynucleoside triphosphate + 1D-myo-Inositol 1,4-bisphosphate

104400. R103716
   1D-myo-Inositol 1,3,4-trisphosphate + S-Methyl-1-thio-D-glycerate <=> 1D-myo-Inositol 1,4-bisphosphate + S-Methyl-3-phospho-1-thio-D-glycerate

104401. R103722
   1D-myo-Inositol 1,3,4-trisphosphate + N-Acetyl-D-glucosamine 1-phosphate <=> 1D-myo-Inositol 1,4-bisphosphate + N-Acetyl-D-glucosamine 1,6-bisphosphate

104402. R103725
   1D-myo-Inositol 1,3,4-trisphosphate + 5-Hydroxymethyldeoxycytidylate <=> 1D-myo-Inositol 1,4-bisphosphate + 2'-Deoxy-5-hydroxymethylcytidine-5'-diphosphate

104403. R103731
   1D-myo-Inositol 1,3,4-trisphosphate + 5-(2-Hydroxyethyl)-4-methylthiazole <=> 1D-myo-Inositol 1,4-bisphosphate + 4-Methyl-5-(2-phosphoethyl)thiazole

104404. R103734
   1D-myo-Inositol 1,3,4-trisphosphate + (1-Ribosylimidazole)-4-acetate <=> 1D-myo-Inositol 1,4-bisphosphate + 1-(5-Phosphoribosyl)imidazole-4-acetate

104405. R103737
   1D-myo-Inositol 1,3,4-trisphosphate + 4-Amino-2-methyl-5-phosphomethylpyrimidine <=> 1D-myo-Inositol 1,4-bisphosphate + 2-Methyl-4-amino-5-hydroxymethylpyrimidine diphosphate

104406. R103740
   1D-myo-Inositol 1,3,4-trisphosphate + 6-Thioinosine-5'-monophosphate <=> 1D-myo-Inositol 1,4-bisphosphate + 6-Mercaptopurine ribonucleoside 5'-diphosphate

104407. R103743
   1D-myo-Inositol 1,3,4-trisphosphate + Acadesine <=> 1D-myo-Inositol 1,4-bisphosphate + 1-(5'-Phosphoribosyl)-5-amino-4-imidazolecarboxamide

104408. R103746
   1D-myo-Inositol 1,3,4-trisphosphate + N6-(delta2-Isopentenyl)-adenosine 5'-monophosphate <=> 1D-myo-Inositol 1,4-bisphosphate + Isopentenyladenosine-5'-diphosphate

104409. R103749
   1D-myo-Inositol 1,3,4-trisphosphate + Calcium gluconate <=> D-Gluconic acid + 6-Phospho-D-gluconate + 1D-myo-Inositol 1,4-bisphosphate

104410. R103752
   1D-myo-Inositol 1,3,4-trisphosphate + Tricalcium phosphate <=> Orthophosphate + Diphosphate + 1D-myo-Inositol 1,4-bisphosphate

104411. R103755
   1D-myo-Inositol 1,3,4-trisphosphate + 5-Amino-6-(1-D-ribitylamino)uracil <=> 1D-myo-Inositol 1,4-bisphosphate + 5-Amino-6-(5'-phospho-D-ribitylamino)uracil

104412. R103758
   1D-myo-Inositol 1,3,4-trisphosphate + 2-Amino-4-hydroxy-6-(D-erythro-1,2,3-trihydroxypropyl)-7,8-dihydropteridine <=> 1D-myo-Inositol 1,4-bisphosphate + Dihydroneopterin phosphate

104413. R103761
   1D-myo-Inositol 1,3,4-trisphosphate + Sedoheptulose 7-phosphate <=> Sedoheptulose 1,7-bisphosphate + 1D-myo-Inositol 1,4-bisphosphate

104414. R103764
   1D-myo-Inositol 1,3,4-trisphosphate + 3-Keto-beta-D-galactose <=> 1D-myo-Inositol 1,4-bisphosphate + 3-Dehydro-D-glucose 6-phosphate

104415. R103767
   1D-myo-Inositol 1,3,4-trisphosphate + 3-beta-D-Galactosyl-sn-glycerol <=> 1D-myo-Inositol 1,4-bisphosphate + alpha-D-Galactosyl-(1,1')-sn-glycerol 3-phosphate

104416. R103770
   1D-myo-Inositol 1,3,4-trisphosphate + Hydroxyacetone <=> 1D-myo-Inositol 1,4-bisphosphate + Hydroxyacetone phosphate

104417. R103773
   1D-myo-Inositol 1,3,4-trisphosphate + Deoxyinosine <=> 1D-myo-Inositol 1,4-bisphosphate + 2'-Deoxyinosine 5'-phosphate

104418. R103776
   1D-myo-Inositol 1,3,4-trisphosphate + 1-Deoxy-D-xylulose <=> 1D-myo-Inositol 1,4-bisphosphate + 1-Deoxy-D-xylulose 5-phosphate

104419. R103779
   1D-myo-Inositol 1,3,4-trisphosphate + alpha-Ribazole <=> 1D-myo-Inositol 1,4-bisphosphate + N1-(5-Phospho-alpha-D-ribosyl)-5,6-dimethylbenzimidazole

104420. R103782
   1D-myo-Inositol 1,3,4-trisphosphate + Nicotinate D-ribonucleoside <=> Nicotinate D-ribonucleotide + 1D-myo-Inositol 1,4-bisphosphate

104421. R101886
   Nicotinate D-ribonucleotide + di-trans,poly-cis-Undecaprenol <=> all-trans-Undecaprenyl phosphate + Nicotinate D-ribonucleoside

104422. R85176
   all-trans-Undecaprenyl phosphate + Echinacoside <=> beta-D-Glucosyl-1-phosphoundecaprenol + Verbascoside

104423. R113729
   D-Glucose + D-Glc-beta-(1->4)-Glc-alpha-1-diphospho-ditrans,octacis-undecaprenol <=> beta-D-Glucosyl-1-phosphoundecaprenol + alpha-Maltose 1-phosphate

104424. R105390
   beta-D-Galactosyl-(1->4)-beta-D-glucosyl-(1<->1)-ceramide + Tricalcium phosphate <=> Orthophosphate + N-Acylsphingosine + alpha-Maltose 1-phosphate

104425. R106038
   dUDP + alpha-Maltose 1-phosphate <=> Cellobiose + dUTP

104426. R105892
   dIDP + Maltose 6'-phosphate <=> Cellobiose + dITP

104427. R105866
   dIDP + 1-O-(2-Acetamido-2-deoxy-alpha-D-glucopyranosyl)-1D-myo-inositol 3-phosphate <=> dITP + 1-O-[2-(Acetylamino)-2-deoxy-alpha-D-glucopyranosyl]-D-myo-Inositol

104428. R105867
   dIDP + 3-Dehydro-D-glucose 6-phosphate <=> dITP + 3-Keto-beta-D-galactose

104429. R105868
   dIDP + Phospho-anandamide <=> dITP + Anandamide

104430. R105870
   dIDP + UDP-N-acetyl-alpha-D-glucosamine 3'-phosphate <=> UDP-N-acetyl-alpha-D-glucosamine|UDP-N-acetyl-D-glucosamine|UDP-N-acetylglucosamine| + dITP

104431. R105871
   dIDP + trans,octacis-Decaprenylphospho-beta-D-ribofuranose 5-phosphate <=> dITP + trans,octacis-Decaprenylphospho-beta-D-ribofuranose

104432. R105872
   dIDP + 3-O-Phospho-alpha-D-Man-(1->2)-alpha-D-Man-(1->2)-alpha-D-Man-(1->3)-alpha-D-Man-(1->3)-[alpha-D-Man-(1->2)-alpha-D-Man-(1->2)-alpha-D-Man-(1->3)-alpha-D-Man-(1->3)]n-alpha-D-Man-(1->3)-alpha-D-Man-(1->3)-alpha-D-GlcNAc-diphospho-ditrans,octacis-undecaprenol <=> dITP + alpha-D-Man-(1->2)-alpha-D-Man-(1->2)-alpha-D-Man-(1->3)-alpha-D-Man-(1->3)-[alpha-D-Man-(1->2)-alpha-D-Man-(1->2)-alpha-D-Man-(1->3)-alpha-D-Man-(1->3)]n-alpha-D-Man-(1->3)-alpha-D-Man-(1->3)-alpha-D-GlcNAc-diphospho-ditrans,octacis-undecaprenol

104433. R105873
   dIDP + 6-Phospho-D-glucosaminate <=> dITP + 2-Amino-2-deoxy-D-gluconate

104434. R105875
   dIDP + alpha-D-Sedoheptulopyranose 7-phosphate <=> dITP + Sedoheptulose

104435. R105876
   dIDP + (4S)-4-Hydroxy-5-phosphonooxypentane-2,3-dione <=> dITP + (4S)-4,5-Dihydroxypentan-2,3-dione

104436. R105877
   dIDP + Glucoselysine-6-phosphate <=> dITP + Glucoselysine

104437. R105878
   dIDP + 3'-AMP <=> Adenosine + dITP

104438. R105879
   dIDP + 3'-UMP <=> Uridine + dITP

104439. R105880
   dIDP + Sucrose 6'-phosphate <=> Sucrose + dITP

104440. R105881
   dIDP + Myosin heavy-chain phosphate <=> dITP + Myosin heavy chain

104441. R105882
   dIDP + 1D-myo-Inositol 3,4,5,6-tetrakisphosphate <=> 1D-myo-Inositol 1,3,4-trisphosphate + dITP

104442. R103613
   1D-myo-Inositol 1,3,4-trisphosphate + Deoxyribose <=> 2-Deoxy-D-ribose 5-phosphate + D-myo-Inositol 3,4-bisphosphate

104443. R103619
   1D-myo-Inositol 1,3,4-trisphosphate + Salicin <=> D-myo-Inositol 3,4-bisphosphate + Salicin 6-phosphate

104444. R103622
   1D-myo-Inositol 1,3,4-trisphosphate + Sorbose <=> Sorbose 1-phosphate + D-myo-Inositol 3,4-bisphosphate

104445. R101918
   Nicotinate D-ribonucleotide + Sorbose <=> Sorbose 1-phosphate + Nicotinate D-ribonucleoside

104446. R102053
   3-Deoxy-D-manno-octulosonate + Sorbose 1-phosphate <=> Sorbose + 3-Deoxy-D-manno-octulosonate 8-phosphate

104447. R102402
   Phytic acid + Sorbose 1-phosphate <=> Sorbose + 1-Diphosinositol pentakisphosphate